Pathway: Ribosome biogenesis in eukaryotes - Neisseria meningitidis 510612 (serogroup A)
KEGG pathway nmx03008
Organism: Neisseria meningitidis 510612 (serogroup A) (Prokaryotes > Bacteria > Betaproteobacteria > Neisseria)
Derived from the reference map by orthology, which does not show that the pathway is active here.
Only part of this genome's gene assignments is listed here.
Class: Genetic Information Processing > Translation

[Genes]
rnc (NMA510612_0995): ribonuclease III [K03685; EC 3.1.26.3]
orn (NMA510612_0656): oligoribonuclease [K13288; EC 3.1.-.-]
